Path2Models BMID000000141928: One carbon pool by folate
Organism: Pelagibacter ubique (strain HTCC1062)
18 reactions and 16 genes.
The model assigns no subsystems; reactions are grouped by the KEGG pathway of their KEGG reaction, so a group may be only a fragment of its pathway. Arrows are two-way because the pipeline did not curate directions.

1. 5,10-methylenetetrahydrofolate,NADPH:dUMP C-methyltransferase, EC 2.1.1.148
   H(+) + (6R)-5,10-methylenetetrahydrofolate + dUMP + NADPH <=> dTMP + NADP(+) + (6S)-5,6,7,8-tetrahydrofolate  (intracellular)
   Genes: thyX

2. 5-methyltetrahydrofolate:NADP+ oxidoreductase, EC 1.5.1.20, 1.7.99.5
   H(+) + (6R)-5,10-methylenetetrahydrofolate + NADPH <=> 5-methyltetrahydrofolate(2-) + NADP(+)  (intracellular)
   Genes: SAR11_RS06335

3. 5-methyltetrahydrofolate:NAD+ oxidoreductase, EC 1.5.1.20
   H(+) + NADH(2-) + (6R)-5,10-methylenetetrahydrofolate <=> 5-methyltetrahydrofolate(2-) + NAD(+)  (intracellular)
   Genes: SAR11_RS06335

4. 5-Methyltetrahydrofolate:L-homocysteine S-methyltransferase, EC 2.1.1.13, 2.1.1.14
   L-methionine zwitterion + (6S)-5,6,7,8-tetrahydrofolate <=> homocysteine zwitterion + 5-methyltetrahydrofolate(2-)  (intracellular)
   Genes: SAR11_RS03785 or SAR11_RS05890

5. 5-methyltetrahydrofolate:ferredoxin oxidoreductase, EC 1.5.7.1
   2 H(+) + 2 reduced ferredoxin + (6R)-5,10-methylenetetrahydrofolate <=> 2 oxidized ferredoxin + 5-methyltetrahydrofolate(2-)  (intracellular)
   Genes: SAR11_RS06335

6. 5,10-methylenetetrahydrofolate:NAD+ oxidoreductase, EC 1.5.1.15, 1.5.1.5
   (6R)-5,10-methylenetetrahydrofolate + NAD(+) <=> NADH(2-) + (6R)-5,10-methenyltetrahydrofolate  (intracellular)
   Genes: SAR11_RS01535

7. R04326, EC 2.1.2.2
   H2O + N(1)-(5-phospho-D-ribosyl)glycinamide(1-) + (6R)-5,10-methenyltetrahydrofolate <=> 2 H(+) + N(2)-formyl-N(1)-(5-phospho-D-ribosyl)glycinamide(2-) + (6S)-5,6,7,8-tetrahydrofolate  (intracellular)
   Genes: purN

8. 10-Formyltetrahydrofolate:5'-phosphoribosylglycinamide formyltransferase, EC 2.1.2.2
   H(+) + N(2)-formyl-N(1)-(5-phospho-D-ribosyl)glycinamide(2-) + (6S)-5,6,7,8-tetrahydrofolate <=> 10-formyltetrahydrofolate(2-) + N(1)-(5-phospho-D-ribosyl)glycinamide(1-)  (intracellular)
   Genes: purN or purH or SAR11_RS06435

9. 10-Formyltetrahydrofolate:5'-phosphoribosyl-5-amino-4-imidazolecarboxamide formyltransferase, EC 2.1.2.3
   10-formyltetrahydrofolate(2-) + 5-amino-1-(5-phospho-D-ribosyl)imidazole-4-carboxamide(2-) <=> 5-formamido-1-(5-phospho-D-ribosyl)imidazole-4-carboxamide(2-) + (6S)-5,6,7,8-tetrahydrofolate  (intracellular)
   Genes: purH or purN or SAR11_RS06435

10. 5,10-Methylenetetrahydrofolate:glycine hydroxymethyltransferase, EC 2.1.2.1
   (6R)-5,10-methylenetetrahydrofolate + H2O + glycine <=> L-serine + (6S)-5,6,7,8-tetrahydrofolate  (intracellular)
   Genes: glyA or SAR11_RS01230 or gcvT or SAR11_RS06340 or SAR11_RS06520

11. S-aminomethyldihydrolipoylprotein:(6S)-tetrahydrofolate aminomethyltransferase (ammonia-forming), EC 2.1.2.10
   NH4(+) + dihydrolipoylprotein + (6R)-5,10-methylenetetrahydrofolate <=> (6S)-5,6,7,8-tetrahydrofolate + S(8)-aminomethyldihydrolipoylprotein  (intracellular)
   Genes: SAR11_RS01230 or gcvT or SAR11_RS06340 or SAR11_RS06520 or glyA

12. 10-Formyltetrahydrofolate:L-methionyl-tRNA N-formyltransferase, EC 2.1.2.9
   (6S)-5,6,7,8-tetrahydrofolate + N-formylmethionyl-tRNA(fMet) <=> 10-formyltetrahydrofolate(2-) + Met-tRNA(Met)  (intracellular)
   Genes: fmt

13. 5,10-Methenyltetrahydrofolate 5-hydrolase (decyclizing), EC 3.5.4.9, 6.3.4.3
   H2O + (6R)-5,10-methenyltetrahydrofolate <=> H(+) + 10-formyltetrahydrofolate(2-)  (intracellular)
   Genes: SAR11_RS01535

14. Formate:tetrahydrofolate ligase (ADP-forming), EC 3.5.4.9, 6.3.4.3
   ATP + formate + (6S)-5,6,7,8-tetrahydrofolate <=> 10-formyltetrahydrofolate(2-) + ADP + phosphate  (intracellular)
   Genes: SAR11_RS06435 or purH or purN

15. 5,10-Methylenetetrahydrofolate:D-alanine 2-hydroxymethyltransferase, EC 2.1.2.7
   D-alanine zwitterion + (6R)-5,10-methylenetetrahydrofolate + H2O <=> 2-methylserine zwitterion + (6S)-5,6,7,8-tetrahydrofolate  (intracellular)
   Genes: SAR11_RS01230 or gcvT or glyA or SAR11_RS06340 or SAR11_RS06520

16. 5,10-methylenetetrahydrofolate:NADP+ oxidoreductase, EC 1.5.1.5
   (6R)-5,10-methylenetetrahydrofolate + NADP(+) <=> (6R)-5,10-methenyltetrahydrofolate + NADPH  (intracellular)
   Genes: SAR11_RS01535

17. 5-Formyltetrahydrofolate cyclo-ligase (ADP-forming), EC 6.3.3.2
   H(+) + ATP + 5-Formyltetrahydrofolate <=> H(+) + (6R)-5,10-methenyltetrahydrofolate + ADP + phosphate  (intracellular)
   Genes: SAR11_RS02990 or SAR11_RS03000

18. S-Aminomethyldihydrolipoylprotein:(6S)-tetrahydrofolate aminomethyltransferase (ammonia-forming), EC 2.1.2.10
   H2O + (6R)-5,10-methenyltetrahydrofolate <=> H(+) + 5-Formyltetrahydrofolate  (intracellular)
   Genes: SAR11_RS01230 or gcvT or SAR11_RS06340 or SAR11_RS06520

Genes: purN, purH, SAR11_RS06435, thyX, glyA, SAR11_RS01230, gcvT, SAR11_RS06340, SAR11_RS06520, SAR11_RS06335, SAR11_RS01535, SAR11_RS02990, SAR11_RS03000, fmt, SAR11_RS03785, SAR11_RS05890